output_pathwaytools_IAI1 (PaulineGHG/aucomana): pyridoxal 5'-phosphate biosynthesis I
Organism: an organism or community that the file does not name
7 reactions and 7 genes.

reaction | equation | compartment | EC | gene rule | PMID
1-deoxyxylulose-5-phosphate synthase, thiamine-requiring, FAD-requiring | H+ + pyruvate + D-glyceraldehyde 3-phosphate -> 1-deoxy-D-xylulose 5-phosphate + CO2 | cytosol | - | ECIAI1_0420 | -
pyridoxine 5'-phosphate synthase | 1-deoxy-D-xylulose 5-phosphate + 3-amino-1-hydroxyacetone 1-phosphate -> H+ + pyridoxine 5'-phosphate + phosphate + 2 H2O | cytosol | - | ECIAI1_2675 | -
pyridoxine 5'-phosphate oxidase | dioxygen + pyridoxine 5'-phosphate -> hydrogen peroxide + pyridoxal 5'-phosphate | cytosol | - | ECIAI1_1690 | -
D-erythrose 4-phosphate dehydrogenase | D-erythrose 4-phosphate + NAD+ + H2O -> 4-phospho-D-erythronate + NADH + 2 H+ | cytosol | - | ECIAI1_3047 | -
erythronate-4-phosphate dehydrogenase | NAD+ + 4-phospho-D-erythronate -> H+ + (3R)-3-hydroxy-2-oxo-4 phosphooxybutanoate + NADH | cytosol | - | ECIAI1_2397 | -
3-phosphoserine/phosphohydroxythreonine aminotransferase | 4-phosphooxy-L-threonine + 2-oxoglutarate <-> (3R)-3-hydroxy-2-oxo-4 phosphooxybutanoate + L-glutamate | cytosol | - | ECIAI1_0947 | -
4-hydroxy-L-threonine phosphate dehydrogenase, NAD-dependent | 4-phosphooxy-L-threonine + NAD+ -> 3-amino-1-hydroxyacetone 1-phosphate + CO2 + NADH | cytosol | - | ECIAI1_0054 | -